H_sapiens_RECON1 (ankueken/SCC): Tyrosine metabolism
Organism: an organism or community that the file does not name
133 reactions and 56 genes.

- H+ [cytosol] + NADH [cytosol] + 3,4-Dihydroxymandelaldehyde [cytosol] + Enzyme_GPR_121 → Enzyme_GPR_121_complex. 3,4-Dihydroxyphenylethyleneglycol NAD+ oxidoreductase_k1 (EC 1.1.1.1), encoded by 127_AT1 or (125_AT1 and 124_AT1) or 128_AT1 or 137872_AT1 or 130_AT1 or 131_AT1 or (125_AT1 and 126_AT1) or (126_AT1 and 124_AT1).
- Enzyme_GPR_121_complex → H+ [cytosol] + NADH [cytosol] + 3,4-Dihydroxymandelaldehyde [cytosol] + Enzyme_GPR_121. 3,4-Dihydroxyphenylethyleneglycol NAD+ oxidoreductase_k1 (EC 1.1.1.1), encoded by 127_AT1 or (125_AT1 and 124_AT1) or 128_AT1 or 137872_AT1 or 130_AT1 or 131_AT1 or (125_AT1 and 126_AT1) or (126_AT1 and 124_AT1).
- H2O [cytosol] + NAD+ [cytosol] + 3,4-Dihydroxymandelaldehyde [cytosol] + Enzyme_GPR_224 → Enzyme_GPR_224_complex. 3,4-Dihydroxymandelaldehyde:NAD+ oxidoreductase (EC 1.2.1.5), encoded by 221_AT1 or 218_AT1 or 220_AT1.
- Enzyme_GPR_224_complex → H2O [cytosol] + NAD+ [cytosol] + 3,4-Dihydroxymandelaldehyde [cytosol] + Enzyme_GPR_224. 34DHXMANDACOX_k1 (EC 1.2.1.5), encoded by 221_AT1 or 218_AT1 or 220_AT1.
- H2O [cytosol] + NADP+ [cytosol] + 3,4-Dihydroxymandelaldehyde [cytosol] + Enzyme_GPR_225 → Enzyme_GPR_225_complex. 34DHXMANDACOX LPAREN NADP RPAREN_k1, encoded by 221_AT1 or 222_AT1.
- Enzyme_GPR_225_complex → H2O [cytosol] + NADP+ [cytosol] + 3,4-Dihydroxymandelaldehyde [cytosol] + Enzyme_GPR_225. 34DHXMANDACOX LPAREN NADP RPAREN_k1, encoded by 221_AT1 or 222_AT1.
- 2 H+ [cytosol] + NADPH [cytosol] + 34dhoxmand c [cytosol] + Enzyme_GPR_225 → Enzyme_GPR_225_complex. 34DHXMANDACOX LPAREN NADP RPAREN_k2, encoded by 221_AT1 or 222_AT1.
- Enzyme_GPR_225_complex → 2 H+ [cytosol] + NADPH [cytosol] + 34dhoxmand c [cytosol] + Enzyme_GPR_225. 34DHXMANDACOX LPAREN NADP RPAREN_k2, encoded by 221_AT1 or 222_AT1.
- Enzyme_GPR_224_complex → 2 H+ [cytosol] + NADH [cytosol] + 34dhoxmand c [cytosol] + Enzyme_GPR_224. 3,4-Dihydroxymandelaldehyde:NAD+ oxidoreductase (EC 1.2.1.5), encoded by 221_AT1 or 218_AT1 or 220_AT1.
- NAD+ [cytosol] + 3,4-Dihydroxyphenylethyleneglycol [cytosol] + Enzyme_GPR_121 → Enzyme_GPR_121_complex. 3,4-Dihydroxyphenylethyleneglycol NAD+ oxidoreductase_k2 (EC 1.1.1.1), encoded by 127_AT1 or (125_AT1 and 124_AT1) or 128_AT1 or 137872_AT1 or 130_AT1 or 131_AT1 or (125_AT1 and 126_AT1) or (126_AT1 and 124_AT1).
- Enzyme_GPR_121_complex → NAD+ [cytosol] + 3,4-Dihydroxyphenylethyleneglycol [cytosol] + Enzyme_GPR_121. 3,4-Dihydroxyphenylethyleneglycol NAD+ oxidoreductase_k2 (EC 1.1.1.1), encoded by 127_AT1 or (125_AT1 and 124_AT1) or 128_AT1 or 137872_AT1 or 130_AT1 or 131_AT1 or (125_AT1 and 126_AT1) or (126_AT1 and 124_AT1).
- H2O [cytosol] + NAD+ [cytosol] + 3,4-Dihydroxyphenylacetaldehyde [cytosol] + Enzyme_GPR_226 → Enzyme_GPR_226_complex. Aldehyde dehydrogenase  3 4 dihydroxyphenylacetaldehyde  NAD_k1 (EC 1.2.1.29, 1.2.1.3, 1.2.1.5), encoded by 221_AT1 or 222_AT1 or 218_AT1 or 220_AT1.
- Enzyme_GPR_226_complex → H2O [cytosol] + NAD+ [cytosol] + 3,4-Dihydroxyphenylacetaldehyde [cytosol] + Enzyme_GPR_226. Aldehyde dehydrogenase  3 4 dihydroxyphenylacetaldehyde  NAD_k1 (EC 1.2.1.29, 1.2.1.3, 1.2.1.5), encoded by 221_AT1 or 222_AT1 or 218_AT1 or 220_AT1.
- H2O [cytosol] + NADP+ [cytosol] + 3,4-Dihydroxyphenylacetaldehyde [cytosol] + Enzyme_GPR_232 → Enzyme_GPR_232_complex. 34DHPLACOX LPAREN NADP RPAREN_k1 (EC 1.2.1.5), encoded by 222_AT1 or 221_AT1 or 218_AT1.
- Enzyme_GPR_232_complex → H2O [cytosol] + NADP+ [cytosol] + 3,4-Dihydroxyphenylacetaldehyde [cytosol] + Enzyme_GPR_232. 34DHPLACOX LPAREN NADP RPAREN_k1 (EC 1.2.1.5), encoded by 222_AT1 or 221_AT1 or 218_AT1.
- 2 H+ [cytosol] + NADPH [cytosol] + 3-4-Dihydroxyphenylacetate [cytosol] + Enzyme_GPR_232 → Enzyme_GPR_232_complex. 34DHPLACOX LPAREN NADP RPAREN_k2 (EC 1.2.1.5), encoded by 222_AT1 or 221_AT1 or 218_AT1.
- Enzyme_GPR_232_complex → 2 H+ [cytosol] + NADPH [cytosol] + 3-4-Dihydroxyphenylacetate [cytosol] + Enzyme_GPR_232. 34DHPLACOX LPAREN NADP RPAREN_k2 (EC 1.2.1.5), encoded by 222_AT1 or 221_AT1 or 218_AT1.
- Enzyme_GPR_226_complex → 2 H+ [cytosol] + NADH [cytosol] + 3-4-Dihydroxyphenylacetate [cytosol] + Enzyme_GPR_226. Aldehyde dehydrogenase  3 4 dihydroxyphenylacetaldehyde  NAD_k2 (EC 1.2.1.29, 1.2.1.3, 1.2.1.5), encoded by 221_AT1 or 222_AT1 or 218_AT1 or 220_AT1.
- O2 [cytosol] + 3-(4-Hydroxyphenyl)pyruvate [cytosol] + Enzyme_GPR_371 → Enzyme_GPR_371_complex. 4 Hydroxyphenylpyruvateoxygen oxidoreductase_k1 (EC 1.13.11.27), encoded by 3242_AT1.
- Enzyme_GPR_371_complex → O2 [cytosol] + 3-(4-Hydroxyphenyl)pyruvate [cytosol] + Enzyme_GPR_371. 4 Hydroxyphenylpyruvateoxygen oxidoreductase_k1 (EC 1.13.11.27), encoded by 3242_AT1.
- 3-(4-Hydroxyphenyl)pyruvate [cytosol] + L-Glutamate [cytosol] + Enzyme_GPR_318 → Enzyme_GPR_318_complex. Tyrosine transaminase_k2 (EC 2.6.1.1, 2.6.1.5, 2.6.1.57), encoded by 2805_AT1.
- Enzyme_GPR_318_complex → 2-Oxoglutarate [cytosol] + L-Tyrosine [cytosol] + Enzyme_GPR_318. Tyrosine transaminase_k1 (EC 2.6.1.1, 2.6.1.5, 2.6.1.57), encoded by 2805_AT1.
- 2-Oxoglutarate [cytosol] + L-Tyrosine [cytosol] + Enzyme_GPR_318 → Enzyme_GPR_318_complex. Tyrosine transaminase_k1 (EC 2.6.1.1, 2.6.1.5, 2.6.1.57), encoded by 2805_AT1.
- Enzyme_GPR_318_complex → 3-(4-Hydroxyphenyl)pyruvate [cytosol] + L-Glutamate [cytosol] + Enzyme_GPR_318. Tyrosine transaminase_k2 (EC 2.6.1.1, 2.6.1.5, 2.6.1.57), encoded by 2805_AT1.
- Iodine c [cytosol] + L-Tyrosine [cytosol] + Enzyme_GPR_698 → Enzyme_GPR_698_complex. Iodide:hydrogen-peroxide oxidoreductase (EC 1.11.1.8), encoded by 7173_AT4 or 7173_AT1 or 7173_AT3 or 7173_AT2 or 7173_AT5.
- Enzyme_GPR_698_complex → Iodine c [cytosol] + 3ityr L c [cytosol] + Enzyme_GPR_698. IDHPOXOX2b_k1 (EC 1.11.1.8), encoded by 7173_AT4 or 7173_AT1 or 7173_AT3 or 7173_AT2 or 7173_AT5.
- Iodine c [cytosol] + 3ityr L c [cytosol] + Enzyme_GPR_698 → Enzyme_GPR_698_complex. Iodide:hydrogen-peroxide oxidoreductase 2 (EC 1.11.1.8), encoded by 7173_AT4 or 7173_AT1 or 7173_AT3 or 7173_AT2 or 7173_AT5.
- Enzyme_GPR_698_complex → H+ [cytosol] + I c [cytosol] + 35diotyr c [cytosol] + Enzyme_GPR_698. Iodide:hydrogen-peroxide oxidoreductase 2 (EC 1.11.1.8), encoded by 7173_AT4 or 7173_AT1 or 7173_AT3 or 7173_AT2 or 7173_AT5.
- Hydrogen peroxide [cytosol] + 35diotyr c [cytosol] + 3ityr L c [cytosol] + Enzyme_GPR_698 → Enzyme_GPR_698_complex. Iodide:hydrogen-peroxide oxidoreductase 3 (EC 1.11.1.8), encoded by 7173_AT4 or 7173_AT1 or 7173_AT3 or 7173_AT2 or 7173_AT5.
- Enzyme_GPR_698_complex → Hydrogen peroxide [cytosol] + 35diotyr c [cytosol] + 3ityr L c [cytosol] + Enzyme_GPR_698. IDHPOXOX3_k1 (EC 1.11.1.8), encoded by 7173_AT4 or 7173_AT1 or 7173_AT3 or 7173_AT2 or 7173_AT5.
- Hydrogen peroxide [cytosol] + 2 35diotyr c [cytosol] + Enzyme_GPR_698 → Enzyme_GPR_698_complex. Iodide:hydrogen-peroxide oxidoreductase 4 (EC 1.11.1.8), encoded by 7173_AT4 or 7173_AT1 or 7173_AT3 or 7173_AT2 or 7173_AT5.
- Enzyme_GPR_698_complex → 2 H2O [cytosol] + 2amac c [cytosol] + Triodthy c [cytosol] + Enzyme_GPR_698. Iodide:hydrogen-peroxide oxidoreductase 3 (EC 1.11.1.8), encoded by 7173_AT4 or 7173_AT1 or 7173_AT3 or 7173_AT2 or 7173_AT5.
- Hydrogen peroxide [cytosol] + 2 H+ [cytosol] + 2 I c [cytosol] + Enzyme_GPR_698 → Enzyme_GPR_698_complex. Thyroid peroxidase (EC 1.11.1.8), encoded by 7173_AT4 or 7173_AT1 or 7173_AT3 or 7173_AT2 or 7173_AT5.
- Enzyme_GPR_698_complex → Hydrogen peroxide [cytosol] + 2 35diotyr c [cytosol] + Enzyme_GPR_698. IDHPOXOX4_k1 (EC 1.11.1.8), encoded by 7173_AT4 or 7173_AT1 or 7173_AT3 or 7173_AT2 or 7173_AT5.
- Enzyme_GPR_698_complex → 2 H2O [cytosol] + 2amac c [cytosol] + Thyox L c [cytosol] + Enzyme_GPR_698. Iodide:hydrogen-peroxide oxidoreductase 4 (EC 1.11.1.8), encoded by 7173_AT4 or 7173_AT1 or 7173_AT3 or 7173_AT2 or 7173_AT5.
- Enzyme_GPR_698_complex → Iodine c [cytosol] + L-Tyrosine [cytosol] + Enzyme_GPR_698. IDHPOXOXb_k1 (EC 1.11.1.8), encoded by 7173_AT4 or 7173_AT1 or 7173_AT3 or 7173_AT2 or 7173_AT5.
- O2 [cytosol] + Tetrahydrobiopterin [cytosol] + L-Tyrosine [cytosol] + Enzyme_GPR_690 → Enzyme_GPR_690_complex. Tyrosine 3-monooxygenase, encoded by 7054_AT1 or 7054_AT3 or 7054_AT2.
- Enzyme_GPR_690_complex → O2 [cytosol] + Tetrahydrobiopterin [cytosol] + L-Tyrosine [cytosol] + Enzyme_GPR_690. TYR3MO2_k1, encoded by 7054_AT1 or 7054_AT3 or 7054_AT2.
- H+ [cytosol] + L-Tyrosine [cytosol] + Enzyme_GPR_176 → Enzyme_GPR_176_complex. L-Tyrosine carboxy-lyase (EC 4.1.1.25, 4.1.1.28), encoded by 1644_AT1.
- Enzyme_GPR_176_complex → H+ [cytosol] + 34dhphe c [cytosol] + Enzyme_GPR_176. 3HLYTCL_k1 (EC 4.1.1.28), encoded by 1644_AT1.
- H+ [cytosol] + 34dhphe c [cytosol] + Enzyme_GPR_176 → Enzyme_GPR_176_complex. 3-Hydroxy-L-tyrosine carboxy-lyase (EC 4.1.1.28), encoded by 1644_AT1.
- Enzyme_GPR_176_complex → CO2 [cytosol] + Dopamine [cytosol] + Enzyme_GPR_176. 3-Hydroxy-L-tyrosine carboxy-lyase (EC 4.1.1.28), encoded by 1644_AT1.
- O2 [cytosol] + Dopamine [cytosol] + L-Ascorbate [cytosol] + Enzyme_GPR_284 → Enzyme_GPR_284_complex. Dopamine beta-monooxygenase (EC 1.14.17.1), encoded by 26002_AT1 or 1621_AT1.
- Enzyme_GPR_284_complex → O2 [cytosol] + Dopamine [cytosol] + L-Ascorbate [cytosol] + Enzyme_GPR_284. DOPABMO_k1 (EC 1.14.17.1), encoded by 26002_AT1 or 1621_AT1.
- 3'-Phosphoadenylyl sulfate [cytosol] + Dopamine [cytosol] + Enzyme_GPR_677 → Enzyme_GPR_677_complex. Dopamine Sulfotransferase (EC 2.8.2.1), encoded by 6799_AT1 or 6817_AT3 or 6799_AT2 or 6818_AT2 or 6817_AT2 or 6818_AT1 or 6817_AT1 or 6817_AT4 or 6818_AT3 or 6817_AT5.
- Enzyme_GPR_677_complex → 3'-Phosphoadenylyl sulfate [cytosol] + Dopamine [cytosol] + Enzyme_GPR_677. DOPASULT_k1 (EC 2.8.2.1), encoded by 6799_AT1 or 6817_AT3 or 6799_AT2 or 6818_AT2 or 6817_AT2 or 6818_AT1 or 6817_AT1 or 6817_AT4 or 6818_AT3 or 6817_AT5.
- 3'-Phosphoadenylyl sulfate [cytosol] + Nrpphr c [cytosol] + Enzyme_GPR_679 → Enzyme_GPR_679_complex. Norepinephrine Sulfotransferase, encoded by 6818_AT1 or 6818_AT3 or 6818_AT2.
- Enzyme_GPR_679_complex → 3'-Phosphoadenylyl sulfate [cytosol] + Nrpphr c [cytosol] + Enzyme_GPR_679. NRPPHRSULT_k1, encoded by 6818_AT1 or 6818_AT3 or 6818_AT2.
- H2O [cytosol] + O2 [cytosol] + Nrpphr c [cytosol] + Enzyme_GPR_426 → Enzyme_GPR_426_complex. 4-[(1R)-2-Amino-1-hydroxyethyl]-1,2-benzenediol:oxygen oxidoreductase(deaminating)(flavin-containing) (EC 1.4.3.4), encoded by 4128_AT1 or 4129_AT1.
- Enzyme_GPR_426_complex → H2O [cytosol] + O2 [cytosol] + Adrnl c [cytosol] + Enzyme_GPR_426. 41R1H2MAE12BOOX_k1 (EC 1.4.3.4), encoded by 4128_AT1 or 4129_AT1.
- H2O [cytosol] + O2 [cytosol] + Adrnl c [cytosol] + Enzyme_GPR_426 → Enzyme_GPR_426_complex. 4-[(1R)-1-Hydroxy-2-(methylamino)ethyl]-1,2-benzenediol:oxygen oxidoreductase(deaminating)(flavin-containing) (EC 1.4.3.4), encoded by 4128_AT1 or 4129_AT1.
- Enzyme_GPR_426_complex → Hydrogen peroxide [cytosol] + 3,4-Dihydroxymandelaldehyde [cytosol] + Mma c [cytosol] + Enzyme_GPR_426. 4-[(1R)-1-Hydroxy-2-(methylamino)ethyl]-1,2-benzenediol:oxygen oxidoreductase(deaminating)(flavin-containing) (EC 1.4.3.4), encoded by 4128_AT1 or 4129_AT1.
- H2O [cytosol] + O2 [cytosol] + Tyramine [cytosol] + Enzyme_GPR_426 → Enzyme_GPR_426_complex. Tyramine:oxygen oxidoreductase(deaminating)(flavin-containing) (cytosol) (EC 1.4.3.21, 1.4.3.22, 1.4.3.4), encoded by 4128_AT1 or 4129_AT1.
- Enzyme_GPR_426_complex → H2O [cytosol] + O2 [cytosol] + Nrpphr c [cytosol] + Enzyme_GPR_426. 41R2A1H12BOOX_k1 (EC 1.4.3.4), encoded by 4128_AT1 or 4129_AT1.
- S-Adenosyl-L-methionine [cytosol] + Nrpphr c [cytosol] + Enzyme_GPR_520 → Enzyme_GPR_520_complex. Noradrenaline N-methyltransferase (EC 2.1.1.28), encoded by 5409_AT1.
- Enzyme_GPR_520_complex → S-Adenosyl-L-methionine [cytosol] + Nrpphr c [cytosol] + Enzyme_GPR_520. NORANMT_k1 (EC 2.1.1.28), encoded by 5409_AT1.
- S-Adenosyl-L-methionine [cytosol] + Adrnl c [cytosol] + Enzyme_GPR_111 → Enzyme_GPR_111_complex. S-Adenosyl-L-methionine:catechol O-methyltransferase (EC 2.1.1.6), encoded by 118881_AT1.
- Enzyme_GPR_111_complex → S-Adenosyl-L-methionine [cytosol] + Adrnl c [cytosol] + Enzyme_GPR_111. SALMCOM2_k1 (EC 2.1.1.6), encoded by 118881_AT1.
- Enzyme_GPR_111_complex → H+ [cytosol] + S-Adenosyl-L-homocysteine [cytosol] + Mepi c [cytosol] + Enzyme_GPR_111. S-Adenosyl-L-methionine:catechol O-methyltransferase (EC 2.1.1.6), encoded by 118881_AT1.
- Enzyme_GPR_520_complex → H+ [cytosol] + S-Adenosyl-L-homocysteine [cytosol] + Adrnl c [cytosol] + Enzyme_GPR_520. Noradrenaline N-methyltransferase (EC 2.1.1.28), encoded by 5409_AT1.
- Enzyme_GPR_426_complex → Hydrogen peroxide [cytosol] + Ammonium [cytosol] + 3,4-Dihydroxymandelaldehyde [cytosol] + Enzyme_GPR_426. 4-[(1R)-2-Amino-1-hydroxyethyl]-1,2-benzenediol:oxygen oxidoreductase(deaminating)(flavin-containing) (EC 1.4.3.4), encoded by 4128_AT1 or 4129_AT1.
- Enzyme_GPR_426_complex → H2O [cytosol] + O2 [cytosol] + Tyramine [cytosol] + Enzyme_GPR_426. TYROXDAc_k1 (EC 1.4.3.21, 1.4.3.22, 1.4.3.4), encoded by 4128_AT1 or 4129_AT1.
- 3'-Phosphoadenylyl sulfate [cytosol] + Tyramine [cytosol] + Enzyme_GPR_680 → Enzyme_GPR_680_complex. Tyramine Sulfotransferase, encoded by 6818_AT2 or 6817_AT4 or 6818_AT3 or 6817_AT3 or 6817_AT1 or 6817_AT2 or 6817_AT5 or 6818_AT1.
- Enzyme_GPR_680_complex → 3'-Phosphoadenylyl sulfate [cytosol] + Tyramine [cytosol] + Enzyme_GPR_680. TYMSULT_k1, encoded by 6818_AT2 or 6817_AT4 or 6818_AT3 or 6817_AT3 or 6817_AT1 or 6817_AT2 or 6817_AT5 or 6818_AT1.
- 3'-Phosphoadenylyl sulfate [cytosol] + Triodthy c [cytosol] + Enzyme_GPR_678 → Enzyme_GPR_678_complex. Triiodothyronine Sulfotransferase (EC 2.8.2.1), encoded by 6817_AT4 or 6817_AT1 or 6817_AT3 or 6817_AT2 or 6817_AT5.
- Enzyme_GPR_678_complex → 3'-Phosphoadenylyl sulfate [cytosol] + Triodthy c [cytosol] + Enzyme_GPR_678. TRIODTHYSULT_k1 (EC 2.8.2.1), encoded by 6817_AT4 or 6817_AT1 or 6817_AT3 or 6817_AT2 or 6817_AT5.
- Enzyme_GPR_678_complex → H+ [cytosol] + Adenosine 3',5'-bisphosphate [cytosol] + Triodthysuf c [cytosol] + Enzyme_GPR_678. Triiodothyronine Sulfotransferase (EC 2.8.2.1), encoded by 6817_AT4 or 6817_AT1 or 6817_AT3 or 6817_AT2 or 6817_AT5.
- Enzyme_GPR_680_complex → H+ [cytosol] + Adenosine 3',5'-bisphosphate [cytosol] + Tymsf c [cytosol] + Enzyme_GPR_680. Tyramine Sulfotransferase, encoded by 6818_AT2 or 6817_AT4 or 6818_AT3 or 6817_AT3 or 6817_AT1 or 6817_AT2 or 6817_AT5 or 6818_AT1.
- Enzyme_GPR_426_complex → Hydrogen peroxide [cytosol] + Ammonium [cytosol] + 4-Hydroxyphenylacetaldehyde [cytosol] + Enzyme_GPR_426. Tyramine:oxygen oxidoreductase(deaminating)(flavin-containing) (cytosol) (EC 1.4.3.21, 1.4.3.22, 1.4.3.4), encoded by 4128_AT1 or 4129_AT1.
- H2O [cytosol] + NADP+ [cytosol] + 4-Hydroxyphenylacetaldehyde [cytosol] + Enzyme_GPR_231 → Enzyme_GPR_231_complex. 4HOXPACDOX LPAREN NADP RPAREN_k1 (EC 1.2.1.5), encoded by 222_AT1 or 220_AT1 or 221_AT1 or 218_AT1.
- Enzyme_GPR_231_complex → H2O [cytosol] + NAD+ [cytosol] + 3m4hpga c [cytosol] + Enzyme_GPR_231. 3MOX4HOXPGALDOX_k1 (EC 1.2.1.5), encoded by 222_AT1 or 220_AT1 or 221_AT1 or 218_AT1.
- H2O [cytosol] + NAD+ [cytosol] + 3m4hpga c [cytosol] + Enzyme_GPR_231 → Enzyme_GPR_231_complex. 3-Methoxy-4-hydroxyphenylglycolaldehyde:NAD+ oxidoreductase (EC 1.2.1.5), encoded by 222_AT1 or 220_AT1 or 221_AT1 or 218_AT1.
- Enzyme_GPR_231_complex → 2 H+ [cytosol] + NADH [cytosol] + 3mox4hoxm c [cytosol] + Enzyme_GPR_231. 3-Methoxy-4-hydroxyphenylglycolaldehyde:NAD+ oxidoreductase (EC 1.2.1.5), encoded by 222_AT1 or 220_AT1 or 221_AT1 or 218_AT1.
- 2 H+ [cytosol] + NADPH [cytosol] + 3mox4hoxm c [cytosol] + Enzyme_GPR_231 → Enzyme_GPR_231_complex. 3MOX4HOXPGALDOX LPAREN NADP RPAREN_k2, encoded by 222_AT1 or 220_AT1 or 221_AT1 or 218_AT1.
- Enzyme_GPR_231_complex → H2O [cytosol] + NADP+ [cytosol] + 3m4hpga c [cytosol] + Enzyme_GPR_231. 3MOX4HOXPGALDOX LPAREN NADP RPAREN_k1, encoded by 222_AT1 or 220_AT1 or 221_AT1 or 218_AT1.
- H2O [cytosol] + NADP+ [cytosol] + 3m4hpga c [cytosol] + Enzyme_GPR_231 → Enzyme_GPR_231_complex. 3MOX4HOXPGALDOX LPAREN NADP RPAREN_k1, encoded by 222_AT1 or 220_AT1 or 221_AT1 or 218_AT1.
- Enzyme_GPR_231_complex → 2 H+ [cytosol] + NADPH [cytosol] + 3mox4hoxm c [cytosol] + Enzyme_GPR_231. 3MOX4HOXPGALDOX LPAREN NADP RPAREN_k2, encoded by 222_AT1 or 220_AT1 or 221_AT1 or 218_AT1.
- 2 H+ [cytosol] + NADPH [cytosol] + 4-Hydroxyphenylacetate [cytosol] + Enzyme_GPR_231 → Enzyme_GPR_231_complex. 4HOXPACDOX LPAREN NADP RPAREN_k2 (EC 1.2.1.5), encoded by 222_AT1 or 220_AT1 or 221_AT1 or 218_AT1.
- Enzyme_GPR_231_complex → H2O [cytosol] + NADP+ [cytosol] + 4-Hydroxyphenylacetaldehyde [cytosol] + Enzyme_GPR_231. 4HOXPACDOX LPAREN NADP RPAREN_k1 (EC 1.2.1.5), encoded by 222_AT1 or 220_AT1 or 221_AT1 or 218_AT1.
- Enzyme_GPR_231_complex → 2 H+ [cytosol] + NADPH [cytosol] + 4-Hydroxyphenylacetate [cytosol] + Enzyme_GPR_231. 4HOXPACDOX LPAREN NADP RPAREN_k2 (EC 1.2.1.5), encoded by 222_AT1 or 220_AT1 or 221_AT1 or 218_AT1.
- H2O [cytosol] + O2 [cytosol] + Mma c [cytosol] + Enzyme_GPR_761 → Enzyme_GPR_761_complex. Methylamine:oxygen oxidoreductase (deaminating) (copper-containing) (EC 1.4.3.21, 1.4.3.6), encoded by 8639_AT1 or 26_AT1 or 314_AT2 or 314_AT1.
- Enzyme_GPR_761_complex → H2O [cytosol] + O2 [cytosol] + Mma c [cytosol] + Enzyme_GPR_761. MAOX_k1 (EC 1.4.3.21, 1.4.3.6), encoded by 8639_AT1 or 26_AT1 or 314_AT2 or 314_AT1.
- Enzyme_GPR_761_complex → Hydrogen peroxide [cytosol] + Ammonium [cytosol] + Formaldehyde [cytosol] + Enzyme_GPR_761. Methylamine:oxygen oxidoreductase (deaminating) (copper-containing) (EC 1.4.3.21, 1.4.3.6), encoded by 8639_AT1 or 26_AT1 or 314_AT2 or 314_AT1.
- NAD+ [cytosol] + Formaldehyde [cytosol] + Reduced glutathione [cytosol] + Enzyme_GPR_123 → Enzyme_GPR_123_complex. Formaldehyde dehydrogenase_k1 (EC 1.1.1.284, 1.2.1.1), encoded by 128_AT1.
- Enzyme_GPR_123_complex → NAD+ [cytosol] + Formaldehyde [cytosol] + Reduced glutathione [cytosol] + Enzyme_GPR_123. Formaldehyde dehydrogenase_k1 (EC 1.1.1.284, 1.2.1.1), encoded by 128_AT1.
- H+ [cytosol] + NADH [cytosol] + S-Formylglutathione [cytosol] + Enzyme_GPR_123 → Enzyme_GPR_123_complex. Formaldehyde dehydrogenase_k2 (EC 1.1.1.284, 1.2.1.1), encoded by 128_AT1.
- Enzyme_GPR_123_complex → H+ [cytosol] + NADH [cytosol] + S-Formylglutathione [cytosol] + Enzyme_GPR_123. Formaldehyde dehydrogenase_k2 (EC 1.1.1.284, 1.2.1.1), encoded by 128_AT1.
- H2O [cytosol] + S-Formylglutathione [cytosol] + Enzyme_GPR_206 → Enzyme_GPR_206_complex. S-Formylglutathione hydralase_k1 (EC 3.1.2.12), encoded by 2098_AT1.
- Enzyme_GPR_206_complex → H2O [cytosol] + S-Formylglutathione [cytosol] + Enzyme_GPR_206. S-Formylglutathione hydralase_k1 (EC 3.1.2.12), encoded by 2098_AT1.
- H+ [cytosol] + Formate [cytosol] + Reduced glutathione [cytosol] + Enzyme_GPR_206 → Enzyme_GPR_206_complex. S-Formylglutathione hydralase_k2 (EC 3.1.2.12), encoded by 2098_AT1.
- Enzyme_GPR_206_complex → H+ [cytosol] + Formate [cytosol] + Reduced glutathione [cytosol] + Enzyme_GPR_206. S-Formylglutathione hydralase_k2 (EC 3.1.2.12), encoded by 2098_AT1.
- Enzyme_GPR_679_complex → H+ [cytosol] + Adenosine 3',5'-bisphosphate [cytosol] + Nrpphrsf c [cytosol] + Enzyme_GPR_679. Norepinephrine Sulfotransferase, encoded by 6818_AT1 or 6818_AT3 or 6818_AT2.
- Enzyme_GPR_677_complex → H+ [cytosol] + Adenosine 3',5'-bisphosphate [cytosol] + Dopasf c [cytosol] + Enzyme_GPR_677. Dopamine Sulfotransferase (EC 2.8.2.1), encoded by 6799_AT1 or 6817_AT3 or 6799_AT2 or 6818_AT2 or 6817_AT2 or 6818_AT1 or 6817_AT1 or 6817_AT4 or 6818_AT3 or 6817_AT5.
- Enzyme_GPR_284_complex → H2O [cytosol] + Nrpphr c [cytosol] + Dhdascb c [cytosol] + Enzyme_GPR_284. Dopamine beta-monooxygenase (EC 1.14.17.1), encoded by 26002_AT1 or 1621_AT1.
- Enzyme_GPR_176_complex → H+ [cytosol] + L-Tyrosine [cytosol] + Enzyme_GPR_176. TYRCBOX_k1 (EC 4.1.1.25, 4.1.1.28), encoded by 1644_AT1.
- O2 [cytosol] + 2 L-Tyrosine [cytosol] + Enzyme_GPR_702 → Enzyme_GPR_702_complex. Tyrosine:dopa oxidase (EC 1.14.18.1), encoded by 7299_AT1.
- Enzyme_GPR_702_complex → O2 [cytosol] + 2 2c23dh56dhoxin c [cytosol] + Enzyme_GPR_702. DOPACHRMISO_k1, encoded by 7299_AT1.
- O2 [cytosol] + 2 2c23dh56dhoxin c [cytosol] + Enzyme_GPR_702 → Enzyme_GPR_702_complex. L-dopachrome isomerase 1, encoded by 7299_AT1.
- Enzyme_GPR_702_complex → 2 H2O [cytosol] + 2 L dpchrm c [cytosol] + Enzyme_GPR_702. L-dopachrome isomerase 1, encoded by 7299_AT1.
- O2 [cytosol] + 2 34dhphe c [cytosol] + Enzyme_GPR_702 → Enzyme_GPR_702_complex. Tyrosine:dopa oxidase (dopaquinone producing 2) (EC 1.14.18.1), encoded by 7299_AT1.
- Enzyme_GPR_702_complex → O2 [cytosol] + 2 L-Tyrosine [cytosol] + Enzyme_GPR_702. TYRDOPO_k1 (EC 1.14.18.1), encoded by 7299_AT1.
- Enzyme_GPR_702_complex → 2 34dhphe c [cytosol] + Enzyme_GPR_702. Tyrosine:dopa oxidase (EC 1.14.18.1), encoded by 7299_AT1.
- Enzyme_GPR_702_complex → O2 [cytosol] + 2 34dhphe c [cytosol] + Enzyme_GPR_702. TYRDOPO3_k1 (EC 1.14.18.1), encoded by 7299_AT1.
- Enzyme_GPR_702_complex → 2 H2O [cytosol] + 2 Dopaqn c [cytosol] + Enzyme_GPR_702. Tyrosine:dopa oxidase (dopaquinone producing 2) (EC 1.14.18.1), encoded by 7299_AT1.
- Dopaqn c [cytosol] + Enzyme_GPR_996 → Enzyme_GPR_996_complex. Dopaquinone isomerase 1, encoded by Empty_grRule_266.
- Enzyme_GPR_996_complex → Dopaqn c [cytosol] + Enzyme_GPR_996. DOPAQNISO1_k1, encoded by Empty_grRule_266.
- H+ [cytosol] + 2c23dh56dhoxin c [cytosol] + Enzyme_GPR_996 → Enzyme_GPR_996_complex. DOPAQNISO1_k2, encoded by Empty_grRule_266.
- Enzyme_GPR_996_complex → H+ [cytosol] + 2c23dh56dhoxin c [cytosol] + Enzyme_GPR_996. Dopaquinone isomerase 1, encoded by Empty_grRule_266.
- L dpchrm c [cytosol] + Enzyme_GPR_175 → Enzyme_GPR_175_complex. Dopachrome tautomerase (EC 5.3.3.12), encoded by 1638_AT1.
- Enzyme_GPR_175_complex → L dpchrm c [cytosol] + Enzyme_GPR_175. DCT_k1 (EC 5.3.3.12), encoded by 1638_AT1.
- 56dihindlcrbxlt c [cytosol] + Enzyme_GPR_175 → Enzyme_GPR_175_complex. DCT_k2 (EC 5.3.3.12), encoded by 1638_AT1.
- Enzyme_GPR_175_complex → 56dihindlcrbxlt c [cytosol] + Enzyme_GPR_175. Dopachrome tautomerase (EC 5.3.3.12), encoded by 1638_AT1.
- 56dihindlcrbxlt c [cytosol] + Enzyme_GPR_703 → Enzyme_GPR_703_complex. TYRASE, encoded by 7306_AT1.
- Enzyme_GPR_703_complex → 56dihindlcrbxlt c [cytosol] + Enzyme_GPR_703. TYRASE_k1, encoded by 7306_AT1.
- Enzyme_GPR_703_complex → Melanin c [cytosol] + Enzyme_GPR_703. TYRASE, encoded by 7306_AT1.
- Enzyme_GPR_176_complex → CO2 [cytosol] + Tyramine [cytosol] + Enzyme_GPR_176. L-Tyrosine carboxy-lyase (EC 4.1.1.25, 4.1.1.28), encoded by 1644_AT1.
- Enzyme_GPR_690_complex → 34dhphe c [cytosol] + Thbpt4acam c [cytosol] + Enzyme_GPR_690. Tyrosine 3-monooxygenase, encoded by 7054_AT1 or 7054_AT3 or 7054_AT2.
- Enzyme_GPR_698_complex → H+ [cytosol] + I c [cytosol] + 3ityr L c [cytosol] + Enzyme_GPR_698. Iodide:hydrogen-peroxide oxidoreductase (EC 1.11.1.8), encoded by 7173_AT4 or 7173_AT1 or 7173_AT3 or 7173_AT2 or 7173_AT5.
- Enzyme_GPR_698_complex → Hydrogen peroxide [cytosol] + 2 H+ [cytosol] + 2 I c [cytosol] + Enzyme_GPR_698. THYPX_k1 (EC 1.11.1.8), encoded by 7173_AT4 or 7173_AT1 or 7173_AT3 or 7173_AT2 or 7173_AT5.
- Enzyme_GPR_698_complex → 2 H2O [cytosol] + Iodine c [cytosol] + Enzyme_GPR_698. Thyroid peroxidase (EC 1.11.1.8), encoded by 7173_AT4 or 7173_AT1 or 7173_AT3 or 7173_AT2 or 7173_AT5.
- Enzyme_GPR_371_complex → CO2 [cytosol] + Homogentisate C8H7O4 [cytosol] + Enzyme_GPR_371. 4 Hydroxyphenylpyruvateoxygen oxidoreductase_k2 (EC 1.13.11.27), encoded by 3242_AT1.
- O2 [cytosol] + Homogentisate C8H7O4 [cytosol] + Enzyme_GPR_354 → Enzyme_GPR_354_complex. Homogentisateoxygen 1 2 oxidoreductase  decyclizing_k1 (EC 1.13.11.5), encoded by 3081_AT1.
- Enzyme_GPR_354_complex → O2 [cytosol] + Homogentisate C8H7O4 [cytosol] + Enzyme_GPR_354. Homogentisateoxygen 1 2 oxidoreductase  decyclizing_k1 (EC 1.13.11.5), encoded by 3081_AT1.
- Enzyme_GPR_354_complex → H+ [cytosol] + 4 Maleylacetoacetate C8H6O6 [cytosol] + Enzyme_GPR_354. Homogentisateoxygen 1 2 oxidoreductase  decyclizing_k2 (EC 1.13.11.5), encoded by 3081_AT1.
- 4 Maleylacetoacetate C8H6O6 [cytosol] + Enzyme_GPR_337 → Enzyme_GPR_337_complex. Maleylacetoacetate isomerase_k1 (EC 5.2.1.2), encoded by 2954_AT1 or 2954_AT3 or 2954_AT2.
- Enzyme_GPR_337_complex → 4 Maleylacetoacetate C8H6O6 [cytosol] + Enzyme_GPR_337. Maleylacetoacetate isomerase_k1 (EC 5.2.1.2), encoded by 2954_AT1 or 2954_AT3 or 2954_AT2.
- Enzyme_GPR_337_complex → 4 Fumarylacetoacetate C8H6O6 [cytosol] + Enzyme_GPR_337. Maleylacetoacetate isomerase_k2 (EC 5.2.1.2), encoded by 2954_AT1 or 2954_AT3 or 2954_AT2.
- H2O [cytosol] + 4 Fumarylacetoacetate C8H6O6 [cytosol] + Enzyme_GPR_215 → Enzyme_GPR_215_complex. Fumarylacetoacetase_k1 (EC 3.7.1.2), encoded by 2184_AT1.
- Enzyme_GPR_215_complex → H2O [cytosol] + 4 Fumarylacetoacetate C8H6O6 [cytosol] + Enzyme_GPR_215. Fumarylacetoacetase_k1 (EC 3.7.1.2), encoded by 2184_AT1.
- Enzyme_GPR_215_complex → H+ [cytosol] + Acetoacetate [cytosol] + Fumarate [cytosol] + Enzyme_GPR_215. Fumarylacetoacetase_k2 (EC 3.7.1.2), encoded by 2184_AT1.
- O2 [cytosol] + H+ [cytosol] + NADPH [cytosol] + Enzyme_GPR_519 → Enzyme_GPR_519_complex. Hydrogen peroxide synthesis (NADPH dependent) (EC 1.6.3.1), encoded by 53905_AT1 or 50506_AT1 or 53905_AT2.
- Enzyme_GPR_519_complex → O2 [cytosol] + H+ [cytosol] + NADPH [cytosol] + Enzyme_GPR_519. H2O2syn_k1 (EC 1.6.3.1), encoded by 53905_AT1 or 50506_AT1 or 53905_AT2.
- Enzyme_GPR_519_complex → Hydrogen peroxide [cytosol] + NADP+ [cytosol] + Enzyme_GPR_519. Hydrogen peroxide synthesis (NADPH dependent) (EC 1.6.3.1), encoded by 53905_AT1 or 50506_AT1 or 53905_AT2.

Genes: 127_AT1, 125_AT1, 124_AT1, 128_AT1, 137872_AT1, 130_AT1, 131_AT1, 126_AT1, 221_AT1, 222_AT1, 218_AT1, 220_AT1, 3242_AT1, 1644_AT1, 4128_AT1, 4129_AT1, 1638_AT1, 26002_AT1, 1621_AT1, 7299_AT1, Empty_grRule_266, 6799_AT1, 6817_AT3, 6799_AT2, 6818_AT2, 6817_AT2, 6818_AT1, 6817_AT1, 6817_AT4, 6818_AT3, 6817_AT5, 2184_AT1, 53905_AT1, 50506_AT1, 53905_AT2, 3081_AT1, 7173_AT4, 7173_AT1, 7173_AT3, 7173_AT2, 7173_AT5, 2954_AT1, 2954_AT3, 2954_AT2, 8639_AT1, 26_AT1, 314_AT2, 314_AT1, 5409_AT1, 118881_AT1, 2098_AT1, 7054_AT1, 7054_AT3, 7054_AT2, 7306_AT1, 2805_AT1